A KEGG organism pathway
Organism: Acinetobacter baumannii LAC-4 (Prokaryotes > Bacteria > other Gammaproteobacteria > Acinetobacter)
Derived from the reference map by orthology, which does not show that the pathway is active here.

[Reaction sequence 1 (genes listed for only part of it)]
1) D-Galactose <=> alpha-D-Galactose (R10619, EC 5.1.3.3). Catalysed by aldose 1-epimerase: ABLAC_17340.
2) alpha-D-Galactose => alpha-D-Galactose 1-phosphate. Reaction R01092. No gene is listed for this step.
3) alpha-D-Galactose 1-phosphate + UDP-glucose <=> UDP-alpha-D-galactose + D-Glucose 1-phosphate. Reaction R00955. No gene is listed for this step.
4) UDP-alpha-D-galactose <=> UDP-glucose. UDP-glucose <=> UDP-alpha-D-galactose (R00291, EC 5.1.3.2). Catalysed by UDP-glucose 4-epimerase: ABLAC_36850, ABLAC_15750.

[Further reactions]
D-Glucose 1-phosphate <=> UDP-glucose. UTP + D-Glucose 1-phosphate <=> Diphosphate + UDP-glucose (R00289, EC 2.7.7.9). Catalysed by UTP--glucose-1-phosphate uridylyltransferase: ABLAC_36880.
D-Glucose 1-phosphate <=> alpha-D-Glucose 6-phosphate (R00959, EC 5.4.2.2). Catalysed by phosphomannomutase / phosphoglucomutase: ABLAC_29720.

This pathway is Galactose metabolism - Acinetobacter baumannii LAC-4.
KEGG pathway abal00052
Class: Metabolism > Carbohydrate metabolism
